One subsystem of Bradyrhizobium_sp__Leaf396_SEED_model (roschlec/phdproject), a genome-scale metabolic model of Bradyrhizobium sp. Leaf396: 5 reactions and 3 genes.
The model file names no subsystems; reactions are grouped by the subsystem or pathway that their identifiers have in BiGG, VMH, KEGG or MetaCyc, so a group may be only a fragment of its pathway.

1. Geranylgeranyl diphosphate geranylgeranyl diphosphate geranylgeranyltransferase, EC 2.5.1.32, 2.5.1.99
   2 Geranylgeranyl diphosphate -> PPi + H+ + Prephytoene diphosphate  (cytosol_0)
   Genes: fig|1736363.4.peg.4823 or fig|1736363.4.peg.5979

2. prephytoene diphosphate geranylgeranyl diphosphate geranylgeranyltransferase, EC 2.5.1.32
   Prephytoene diphosphate -> PPi + H+ + 15-cis-Phytoene  (cytosol_0)
   Genes: fig|1736363.4.peg.4823 or fig|1736363.4.peg.5979

3. prephytoene diphosphate geranylgeranyl diphosphate geranylgeranyltransferase, EC 2.5.1.32
   Prephytoene diphosphate -> PPi + H+ + Phytoene  (cytosol_0)
   Genes: fig|1736363.4.peg.4823 or fig|1736363.4.peg.5979

4. violaxanthin-neoxanthin isomerase (epoxide-opening), EC 5.3.99.9
   Violaxanthin <-> Neoxanthin  (cytosol_0)
   Genes: fig|1736363.4.peg.6416

5. violaxanthin neoxanthin isomerase epoxide opening, EC 5.3.99.9
   9'-cis-Neoxanthin <-> 9-cis-Violaxanthin  (cytosol_0)
   Genes: fig|1736363.4.peg.6416

Genes: fig|1736363.4.peg.4823, fig|1736363.4.peg.5979, fig|1736363.4.peg.6416

Subsystem: Carotenoid biosynthesis